One subsystem of model_Saccha_Acetone_iML1515 (anicetdji/metabolic-modelling), a genome-scale metabolic model of Escherichia coli str. K-12 substr. MG1655: 43 reactions and 17 genes.
The model file names no subsystems; reactions are grouped by the subsystem or pathway that their identifiers have in BiGG, VMH, KEGG or MetaCyc, so a group may be only a fragment of its pathway.

- 3-Oxooctadecanoyl-CoA + CoA ⇌ Acetyl-CoA + Palmitoyl-CoA (n-C16:0CoA) in the cytosol. Acetyl-CoA acyltransferase (hexadecanoyl-CoA), (r), encoded by fadI [b2342] or fadA [b3845].
- 2 Acetyl-CoA ⇌ Acetoacetyl-CoA + CoA in the cytosol. Acetyl-CoA C-acetyltransferase (EC 2.3.1.9), encoded by atoB [b2224] or fadI [b2342] or fadA [b3845].
- Acetoacetyl-CoA + H+ + NADH ⇌ (S)-3-Hydroxybutanoyl-CoA + NAD+ in the cytosol. 3-hydroxyacyl-CoA dehydrogenase (acetoacetyl-CoA) (EC 1.1.1.35), encoded by fadB [b3846] or fadJ [b2341].
- (S)-3-Hydroxybutanoyl-CoA ⇌ Crotonoyl-CoA + H2O in the cytosol. 3-hydroxyacyl-CoA dehydratase (3-hydroxybutanoyl-CoA) (EC 4.2.1.150, 4.2.1.17, 4.2.1.55), encoded by fadJ [b2341] or fadB [b3846].
- Crotonoyl-CoA + FADH2 → Butanoyl-CoA + FAD in the cytosol. Acyl-CoA dehydrogenase (butanoyl-CoA), encoded by ydiO [b1695].
- Acetyl-CoA + Butanoyl-CoA ⇌ 3-Oxohexanoyl-CoA + CoA in the cytosol. Acetyl-CoA C-acyltransferase (butanoyl-CoA) (r) (EC 2.3.1.16, 2.3.1.9), encoded by fadI [b2342] or fadA [b3845].
- 3-Oxohexanoyl-CoA + H+ + NADH ⇌ (S)-3-Hydroxyhexanoyl-CoA + NAD+ in the cytosol. 3-hydroxyacyl-CoA dehydrogenase (3-oxohexanoyl-CoA) (EC 1.1.1.211, 1.1.1.35), encoded by fadB [b3846] or fadJ [b2341].
- (S)-3-Hydroxyhexanoyl-CoA ⇌ H2O + Trans-Hex-2-enoyl-CoA in the cytosol. 3-hydroxyacyl-CoA dehydratase (3-hydroxyhexanoyl-CoA) (EC 4.2.1.17, 4.2.1.74), encoded by fadJ [b2341] or fadB [b3846].
- FAD + Hexanoyl-CoA (n-C6:0CoA) ⇌ FADH2 + Trans-Hex-2-enoyl-CoA in the cytosol. Acyl-CoA dehydrogenase (hexanoyl-CoA) (EC 1.3.99.3), encoded by fadE [b0221].
- Butanoyl-CoA + FAD → Crotonoyl-CoA + FADH2 in the cytosol. Acyl-CoA dehydrogenase (butanoyl-CoA) (EC 1.3.3.6, 1.3.8.1, 1.3.8.7), encoded by fadE [b0221].
- Acetyl-CoA + Hexanoyl-CoA (n-C6:0CoA) ⇌ 3-Oxooctanoyl-CoA + CoA in the cytosol. Acetyl-CoA C-acyltransferase (hexanoyl-CoA) (r) (EC 2.3.1.9), encoded by fadI [b2342] or fadA [b3845].
- 3-Oxooctanoyl-CoA + H+ + NADH ⇌ (S)-3-Hydroxyoctanoyl-CoA + NAD+ in the cytosol. 3-hydroxyacyl-CoA dehydrogenase (3-oxooctanoyl-CoA) (EC 1.1.1.211, 1.1.1.35), encoded by fadB [b3846] or fadJ [b2341].
- (S)-3-Hydroxyoctanoyl-CoA ⇌ H2O + Trans-Oct-2-enoyl-CoA in the cytosol. 3-hydroxyacyl-CoA dehydratase (3-hydroxyoctanoyl-CoA) (EC 4.2.1.17, 4.2.1.74), encoded by fadJ [b2341] or fadB [b3846].
- FAD + Octanoyl-CoA (n-C8:0CoA) ⇌ FADH2 + Trans-Oct-2-enoyl-CoA in the cytosol. Acyl-CoA dehydrogenase (octanoyl-CoA) (EC 1.3.3.6, 1.3.8.7, 1.3.8.8), encoded by fadE [b0221].
- Acetyl-CoA + Octanoyl-CoA (n-C8:0CoA) ⇌ 3-Oxodecanoyl-CoA + CoA in the cytosol. Acetyl-CoA C-acyltransferase (octanoyl-CoA) (r) (EC 2.3.1.16, 2.3.1.9), encoded by fadI [b2342] or fadA [b3845].
- 3-Oxodecanoyl-CoA + H+ + NADH ⇌ (S)-3-Hydroxydecanoyl-CoA + NAD+ in the cytosol. 3-hydroxyacyl-CoA dehydrogenase (3-oxodecanoyl-CoA) (EC 1.1.1.211, 1.1.1.35), encoded by fadB [b3846] or fadJ [b2341].
- (S)-3-Hydroxydecanoyl-CoA ⇌ Trans-Dec-2-enoyl-CoA + H2O in the cytosol. 3-hydroxyacyl-CoA dehydratase (3-hydroxydecanoyl-CoA) (EC 4.2.1.17, 4.2.1.74), encoded by fadJ [b2341] or fadB [b3846].
- Decanoyl-CoA (n-C10:0CoA) + FAD ⇌ Trans-Dec-2-enoyl-CoA + FADH2 in the cytosol. Acyl-CoA dehydrogenase (decanoyl-CoA) (EC 1.3.99.3), encoded by fadE [b0221].
- Acetyl-CoA + Decanoyl-CoA (n-C10:0CoA) ⇌ 3-Oxododecanoyl-CoA + CoA in the cytosol. Acetyl-CoA C-acyltransferase (decanoyl-CoA) (r) (EC 2.3.1.9), encoded by fadA [b3845] or fadI [b2342].
- 3-Oxododecanoyl-CoA + H+ + NADH ⇌ (S)-3-Hydroxydodecanoyl-CoA + NAD+ in the cytosol. 3-hydroxyacyl-CoA dehydrogenase (3-oxododecanoyl-CoA) (EC 1.1.1.211, 1.1.1.35), encoded by fadB [b3846] or fadJ [b2341].
- (S)-3-Hydroxydodecanoyl-CoA ⇌ Trans-Dodec-2-enoyl-CoA + H2O in the cytosol. 3-hydroxyacyl-CoA dehydratase (3-hydroxydodecanoyl-CoA) (EC 4.2.1.17, 4.2.1.74), encoded by fadJ [b2341] or fadB [b3846].
- Dodecanoyl-CoA (n-C12:0CoA) + FAD ⇌ Trans-Dodec-2-enoyl-CoA + FADH2 in the cytosol. Acyl-CoA dehydrogenase (dodecanoyl-CoA) (EC 1.3.3.6, 1.3.8.7, 1.3.8.8), encoded by fadE [b0221].
- Acetyl-CoA + Dodecanoyl-CoA (n-C12:0CoA) ⇌ 3-Oxotetradecanoyl-CoA + CoA in the cytosol. Acetyl-CoA C-acyltransferase (dodecanoyl-CoA) (r) (EC 2.3.1.16, 2.3.1.9), encoded by fadI [b2342] or fadA [b3845].
- 3-Oxotetradecanoyl-CoA + H+ + NADH ⇌ (S)-3-Hydroxytetradecanoyl-CoA + NAD+ in the cytosol. 3-hydroxyacyl-CoA dehydrogenase (3-oxotetradecanoyl-CoA) (EC 1.1.1.211, 1.1.1.35), encoded by fadB [b3846] or fadJ [b2341].
- (S)-3-Hydroxytetradecanoyl-CoA ⇌ H2O + Trans-Tetradec-2-enoyl-CoA in the cytosol. 3-hydroxyacyl-CoA dehydratase (3-hydroxytetradecanoyl-CoA) (EC 4.2.1.17, 4.2.1.74), encoded by fadJ [b2341] or fadB [b3846].
- FAD + Tetradecanoyl-CoA (n-C14:0CoA) ⇌ FADH2 + Trans-Tetradec-2-enoyl-CoA in the cytosol. Acyl-CoA dehydrogenase (tetradecanoyl-CoA) (EC 1.3.3.6, 1.3.8.7, 1.3.8.8), encoded by fadE [b0221].
- Tetradecenoyl-CoA (n-C14:1CoA) ⇌ Trans-Tetradec-2-enoyl-CoA in the cytosol. 3-cis-2-trans-enoyl-CoA isomerase (EC 5.3.3.8), encoded by fadB [b3846].
- Acetyl-CoA + Tetradecanoyl-CoA (n-C14:0CoA) ⇌ 3-Oxohexadecanoyl-CoA + CoA in the cytosol. Acetyl-CoA C-acyltransferase (tetradecanoyl-CoA) (r) (EC 2.3.1.155, 2.3.1.16, 2.3.1.9), encoded by fadI [b2342] or fadA [b3845].
- 3-Oxohexadecanoyl-CoA + H+ + NADH ⇌ (S)-3-Hydroxyhexadecanoyl-CoA + NAD+ in the cytosol. 3-hydroxyacyl-CoA dehydrogenase (3-oxohexadecanoyl-CoA) (EC 1.1.1.211, 1.1.1.35), encoded by fadJ [b2341] or fadB [b3846].
- (S)-3-Hydroxyhexadecanoyl-CoA ⇌ H2O + Trans-Hexadec-2-enoyl-CoA in the cytosol. 3-hydroxyacyl-CoA dehydratase (3-hydroxyhexadecanoyl-CoA) (EC 4.2.1.17, 4.2.1.74), encoded by fadJ [b2341] or fadB [b3846].
- FAD + Palmitoyl-CoA (n-C16:0CoA) ⇌ FADH2 + Trans-Hexadec-2-enoyl-CoA in the cytosol. Acyl-CoA dehydrogenase (hexadecanoyl-CoA) (EC 1.3.3.6, 1.3.8.7, 1.3.8.8), encoded by fadE [b0221].
- Hexadecenoyl-CoA (n-C16:1CoA) ⇌ Trans-Hexadec-2-enoyl-CoA in the cytosol. 3-cis-2-trans-enoyl-CoA isomerase (EC 5.3.3.8), encoded by fadB [b3846].
- Acetyl-CoA + ATP + Bicarbonate → ADP + H+ + Malonyl CoA + Phosphate in the cytosol. Acetyl-CoA carboxylase (EC 6.4.1.2), encoded by accD [b2316] and accB [b3255] and accC [b3256] and accA [b0185].
- Acyl carrier protein + Malonyl CoA ⇌ CoA + Malonyl-[acyl-carrier protein] in the cytosol. Malonyl-CoA-ACP transacylase (EC 2.3.1.-, 2.3.1.0, 2.3.1.39), encoded by acpP [b1094] and fabD [b1092].
- Acetyl-ACP + H+ + Malonyl-[acyl-carrier protein] → Acyl carrier protein + Acetoacetyl-ACP + CO2 in the cytosol. Beta-ketoacyl-ACP synthase (EC 2.3.1.-, 2.3.1.179, 2.3.1.180), encoded by fabB [b2323] or fabF [b1095].
- Acyl carrier protein + Acetyl-CoA ⇌ Acetyl-ACP + CoA in the cytosol. Acetyl-CoA ACP transacylase (EC 2.3.1.-, 2.3.1.179, 2.3.1.180), encoded by acpP [b1094] and fabH [b1091].
- Acetyl-CoA + H+ + Malonyl-[acyl-carrier protein] → Acetoacetyl-ACP + CO2 + CoA in the cytosol. Beta-ketoacyl-ACP synthase (2) (EC 2.3.1.180), encoded by fabH [b1091].
- H+ + Malonyl-[acyl-carrier protein] → Acetyl-ACP + CO2 in the cytosol. Malonyl-ACP decarboxylase (EC 2.3.1, 4.1.1.87), encoded by fabB [b2323].
- Acetyl-CoA + Oxalate ⇌ Acetate + Oxalyl-CoA in the cytosol. Acetyl-CoA:oxalate CoA-transferase, encoded by yfdE [b2371].
- FAD + Stearoyl-CoA (n-C18:0CoA) ⇌ FADH2 + Trans-Octadec-2-enoyl-CoA in the cytosol. Acyl-CoA dehydrogenase (octadecanoyl-CoA), encoded by fadE [b0221].
- Octadecenoyl-CoA (n-C18:1CoA) ⇌ Trans-Octadec-2-enoyl-CoA in the cytosol. 3-cis-2-trans-enoyl-CoA isomerase (EC 5.3.3.8), encoded by fadB [b3846].
- (S)-3-Hydroxyoctadecanoyl-CoA ⇌ H2O + Trans-Octadec-2-enoyl-CoA in the cytosol. 3-hydroxyacyl-CoA dehydratase (3-hydroxyoctadecanoyl-CoA) (EC 4.2.1.134, 4.2.1.17), encoded by fadJ [b2341] or fadB [b3846].
- 3-Oxooctadecanoyl-CoA + H+ + NADH ⇌ (S)-3-Hydroxyoctadecanoyl-CoA + NAD+ in the cytosol. 3-hydroxyacyl-CoA dehydrogenase (3-oxooctadecanoyl-CoA), peroxisomal (EC 1.1.1.35), encoded by fadB [b3846] or fadJ [b2341].

Genes: atoB, fadI, fadA, accD, accB, accC, accA, fadE, ydiO, acpP, fabH, yfdE, fadB, fadJ, fabB, fabF, fabD

Subsystem: Membrane Lipid Metabolism